Riboflavin metabolism in Limosilactobacillus fermentum ATCC 14931
Subsystem of Lactobacillus fermentum ATCC 14931 (Tjmoutinho/Lactobacillus), a genome-scale metabolic model of Limosilactobacillus fermentum ATCC 14931. It holds 8 reactions and 7 genes.
The model file names no subsystems; reactions are grouped by the subsystem or pathway that their identifiers have in BiGG, VMH, KEGG or MetaCyc, so a group may be only a fragment of its pathway.

- D-Ribulose5-phosphate -> Formate + H+ + 3-4-dihydroxy-2-butanone4-phosphate in the cytosol. D-ribulose 5-phosphate formate-lyase (L-3,4-dihydroxybutan-2-one 4-phosphate-forming) (EC 4.1.99.12), encoded by 525325_._3_._peg_._489 and 525325_._3_._peg_._489.
- 4--1-D-Ribitylamino-5-aminouracil + 3-4-dihydroxy-2-butanone4-phosphate <-> 2 H2O + Phosphate + H+ + 6-7-Dimethyl-8--1-D-ribityllumazine in the cytosol. 5-amino-6-(D-ribitylamino)uracil butanedionetransferase (EC 2.5.1.78), encoded by 525325_._3_._peg_._490.
- H+ + 2 6-7-Dimethyl-8--1-D-ribityllumazine -> Riboflavin + 4--1-D-Ribitylamino-5-aminouracil in the cytosol. 6,7-Dimethyl-8-(1-D-ribityl)lumazine:6,7-dimethyl-8-(1-D-ribityl)lumazine 2,3-butanediyltransferase (EC 2.5.1.9), encoded by 525325_._3_._peg_._488.
- ATP + Riboflavin <-> ADP + FMN + H+ in the cytosol. ATP:riboflavin 5'-phosphotransferase (EC 2.7.1.26), encoded by 525325_._3_._peg_._527 and 525325_._3_._peg_._527.
- ATP + FMN -> PPi + FAD in the cytosol. ATP:FMN adenylyltransferase (EC 2.7.7.2), encoded by 525325_._3_._peg_._527 and 525325_._3_._peg_._527.
- 3 H2O + GTP -> PPi + Formate + 3 H+ + 2,5-Diamino-6-(5'-phosphoribosylamino)-4-pyrimidineone in the cytosol. GTP 7,8-8,9-dihydrolase (diphosphate-forming) (EC 3.5.4.25), encoded by 525325_._3_._peg_._489.
- H2O + H+ + 2,5-Diamino-6-(5'-phosphoribosylamino)-4-pyrimidineone -> NH3 + 5-Amino-6--5-phosphoribosylaminouracil in the cytosol. 2,5-Diamino-6-hydroxy-4-(5-phosphoribosylamino)-pyrimidine 2-aminohydrolase (EC 3.5.4.26), encoded by (525325_._3_._peg_._487 and 525325_._3_._peg_._487) or (525325_._3_._peg_._989 or 525325_._3_._peg_._990).
- NADP + 5-Amino-6--5-phosphoribitylaminouracil <-> NADPH + H+ + 5-Amino-6--5-phosphoribosylaminouracil in the cytosol. 5-amino-6-(5-phosphoribitylamino)uracil:NADP+ 1'-oxidoreductase (EC 1.1.1.193), encoded by 525325_._3_._peg_._487 or 525325_._3_._peg_._487.